One subsystem of AGORA2 Parabacteroides johnsonii DSM 18315, a genome-scale metabolic model of Parabacteroides johnsonii DSM 18315, version 2.01: 3 reactions and 6 genes.
Reactions are grouped by the subsystem they have in other AGORA2 strains.

1. Superoxide Dismutase, EC 1.15.1.1
   2 proton + 2 superoxide => Hydrogen peroxide + O2  (cytoplasm)
   Genes: 537006.5.peg.1771
   KEGG R00275; MetaNetX MNXR104498

2. hydrogen peroxide reductase (thioredoxin), EC 1.11.1.7
   Hydrogen peroxide + Reduced thioredoxin => 2 Water + Oxidized thioredoxin  (cytoplasm)
   Genes: 537006.5.peg.1614 or 537006.5.peg.1770 or 537006.5.peg.1786 or 537006.5.peg.3612
   MetaNetX MNXR84323

3. Hydrogen-Peroxide:Hydrogen-Peroxide Oxidoreductase Ec:1.11.1.6
   2 Hydrogen peroxide => 2 Water + O2  (cytoplasm)
   Genes: 537006.5.peg.1745
   MetaNetX MNXR1045

Subsystem: ROS detoxification